Organism: Vibrio cholerae
Category: Metabolite Pathway / Metabolic
Propagated by homology from SMP0001045

Summary:
Phospholipids are membrane components in E. coli. The major phospholipids of E. coli are phosphatidylethanolamine, phosphatidylglycerol, and cardiolipin. All phospholipids contain sn-glycerol-3-phosphate esterified with fatty acids at the sn-1 and sn-2 positions. The reaction starts from a glycerone phosphate (dihydroxyacetone phosphate) produced in glycolysis. The glycerone phosphate is transformed into an sn-glycerol 3-phosphate (glycerol 3 phosphate) by NADPH-driven glycerol-3-phosphate dehydrogenase. sn-Glycerol 3-phosphate is transformed to a 1-acyl-sn-glycerol 3-phosphate (lysophosphatidic acid). This can be achieved by an sn-glycerol-3-phosphate acyltransferase that interacts either with a long-chain acyl-CoA or with an acyl-[acp]. The 1-acyl-sn-glycerol 3-phosphate is transformed into a 1,2-diacyl-sn-glycerol 3-phosphate (phosphatidic acid) through a 1-acylglycerol-3-phosphate O-acyltransferase. This compound is then converted into a CPD-diacylglycerol through a CTP phosphatidate cytididyltransferase. CPD-diacylglycerol can be transformed either into an L-1-phosphatidylserine or an L-1-phosphatidylglycerol-phosphate through a phosphatidylserine synthase or a phosphatidylglycerophosphate synthase, respectively. The L-1-phosphatidylserine transforms into L-1-phosphatidylethanolamine through a phosphatidylserine decarboxylase. On the other hand, L-1-phosphatidylglycerol-phosphate gets transformed into an L-1-phosphatidyl-glycerol through a phosphatidylglycerophosphatase. These 2 products combine to produce a cardiolipin and an ethanolamine. The L-1 phosphatidyl-glycerol can also interact with cardiolipin synthase resulting in a glycerol and a cardiolipin.

Proteins:
Glycerol-3-phosphate dehydrogenase [NAD(P)+]; Glycerol-3-phosphate acyltransferase; 1-acyl-sn-glycerol-3-phosphate acyltransferase; Phosphatidate cytidylyltransferase; CDP-diacylglycerol--serine O-phosphatidyltransferase; Phosphatidylserine decarboxylase proenzyme; CDP-diacylglycerol--glycerol-3-phosphate 3-phosphatidyltransferase; Phosphatidylglycerophosphatase A; Cardiolipin synthase A; Pyruvate dehydrogenase

Genes in the diagram:
gpsA, plsB, F0H40_11970, FXE67_12295, pssA, psd, pgsA, FXE67_08510, pgpA, KIN13_23170, cls

Metabolites:
9,10-Methylenetetradecanoyl-CoA; acyl-[acp] ; a holo-[acyl-carrier protein]; Carbon dioxide; CDP-DG(14:0/15:0cycw5); CDP-DG(14:0/17:0cycw7); CL(14:0/15:0cycw5/14:0/17:0cycw7); Coenzyme A; Cytidine monophosphate; Cytidine triphosphate; Dihydroxyacetone phosphate; diphosphate; Ethanolamine; Glycerol; Glycerol 3-phosphate; Hydrogen Ion; L-Serine; LysoPA(14:0/0:0); NADP; NADPH; PA(14:0/15:0cycw5); PE(14:0/15:0cycw5); PG(14:0/15:0cycw5); PG(14:0/17:0cycw7); PGP(14:0/17:0cycw7); Phosphate; Protein; PS(14:0/15:0cycw5); Pyrophosphate; Tetradecanoyl-CoA ; Water

Reactions among these elements:
1. acyl-[acp]  + Glycerol 3-phosphate => a holo-[acyl-carrier protein] + LysoPA(14:0/0:0); catalyst: glycerol-3-phosphate acyltransferase
2. Tetradecanoyl-CoA  + Glycerol 3-phosphate => Coenzyme A + LysoPA(14:0/0:0); catalyst: Glycerol-3-phosphate acyltransferase, glycerol-3-phosphate acyltransferase

Pathway: Phospholipid Biosynthesis CL(14:0/15:0cycw5/14:0/17:0cycw7) (SMP0595626)